Pathway: Nucleotide metabolism - Hetaerina americana (American ruby spot damselfly)
KEGG pathway hamr01232
Organism: Hetaerina americana (American ruby spot damselfly) (Eukaryotes > Animals > Insects > other Insecta)
Projected from a reference pathway through KEGG orthologs, so not all of it need apply to this organism.
Class: Pathway map

Deoxyribonucleotide biosynthesis, ADP/GDP/CDP/UDP => dATP/dGTP/dCTP/dUTP (module M00053, complete in this genome)
(1) ADP => dADP. dADP + Thioredoxin disulfide + H2O <=> Thioredoxin + ADP (R02017, EC 1.17.4.1). Catalysed by ribonucleoside-diphosphate reductase subunit M1: RnrL (139691451); ribonucleoside-diphosphate reductase subunit M2: RnrS (139696819).
(2) dADP <=> dATP. ATP + dADP <=> ADP + dATP (R01137, EC 2.7.4.6). Catalysed by nucleoside-diphosphate kinase: nmdyn-D7 (139687622), awd (139692292), nmdyn-D6 (139698412).
(3) New starting compound: GDP => dGDP. dGDP + Thioredoxin disulfide + H2O <=> GDP + Thioredoxin (R02019, EC 1.17.4.1). Catalysed by ribonucleoside-diphosphate reductase subunit M1: RnrL; ribonucleoside-diphosphate reductase subunit M2: RnrS.
(4) dGDP <=> dGTP. ATP + dGDP <=> ADP + dGTP (R01857, EC 2.7.4.6). Catalysed by nucleoside-diphosphate kinase: nmdyn-D7, awd, nmdyn-D6.
(5) New starting compound: CDP => dCDP. dCDP + Thioredoxin disulfide + H2O <=> Thioredoxin + CDP (R02024, EC 1.17.4.1). Catalysed by ribonucleoside-diphosphate reductase subunit M1: RnrL; ribonucleoside-diphosphate reductase subunit M2: RnrS.
(6) dCDP <=> dCTP. ATP + dCDP <=> ADP + dCTP (R02326, EC 2.7.4.6). Catalysed by nucleoside-diphosphate kinase: nmdyn-D7, awd, nmdyn-D6.
(7) New starting compound: UDP <=> dUDP. dUDP + Thioredoxin disulfide + H2O <=> Thioredoxin + UDP (R02018, EC 1.17.4.1). Catalysed by ribonucleoside-diphosphate reductase subunit M1: RnrL; ribonucleoside-diphosphate reductase subunit M2: RnrS.
(8) dUDP <=> dUTP. ATP + dUDP <=> ADP + dUTP (R02331, EC 2.7.4.6). Catalysed by nucleoside-diphosphate kinase: nmdyn-D7, awd, nmdyn-D6.

Adenine ribonucleotide degradation, AMP => Urate (module M00958, complete in this genome)
(1) AMP => IMP. AMP + H2O <=> IMP + Ammonia (R00181, EC 3.5.4.6). Catalysed by AMP deaminase: AMPdeam (139692891).
(2) IMP => Inosine. IMP + H2O <=> Inosine + Orthophosphate (R01126, EC 3.1.3.5). Catalysed by 5'-nucleotidase: 139693578, Nt5b (139694385); 5'-nucleotidase: 139685785.
(3) From the substrate of step 1: AMP => Adenosine. AMP + H2O <=> Adenosine + Orthophosphate (R00183, EC 3.1.3.5). Catalysed by 5'-nucleotidase: 139693578, Nt5b; 5'-nucleotidase: 139685785.
(4) Adenosine => Inosine. Adenosine + H2O <=> Inosine + Ammonia (R01560, EC 3.5.4.4). Catalysed by adenosine deaminase CECR1: 139687749.
(5) Inosine <=> Hypoxanthine. Inosine + Orthophosphate <=> Hypoxanthine + alpha-D-Ribose 1-phosphate (R01863, EC 2.4.2.1). Catalysed by purine-nucleoside phosphorylase: 139696424.
(6) Hypoxanthine => Xanthine. Hypoxanthine + NAD+ + H2O <=> Xanthine + NADH + H+ (R01768, EC 1.17.1.4). Catalysed by xanthine dehydrogenase/oxidase: ry (139700231), 139700361. Alternatively: Hypoxanthine + Oxygen + H2O <=> Xanthine + Hydrogen peroxide (R01769, EC 1.17.3.2). Catalysed by xanthine dehydrogenase/oxidase: ry, 139700361.
(7) Xanthine => Urate. Xanthine + NAD+ + H2O <=> Urate + NADH + H+ (R02103, EC 1.17.1.4). Catalysed by xanthine dehydrogenase/oxidase: ry, 139700361. Alternatively: Xanthine + H2O + Oxygen <=> Urate + Hydrogen peroxide (R02107, EC 1.17.3.2). Catalysed by xanthine dehydrogenase/oxidase: ry, 139700361.

Guanine ribonucleotide biosynthesis, IMP => GDP,GTP (module M00050, complete in this genome)
(1) IMP => Xanthosine 5'-phosphate. IMP + NAD+ + H2O <=> Xanthosine 5'-phosphate + NADH + H+ (R01130, EC 1.1.1.205). Catalysed by IMP dehydrogenase: ras (139685720).
(2) Xanthosine 5'-phosphate => GMP. ATP + Xanthosine 5'-phosphate + Ammonia <=> AMP + Diphosphate + GMP (R01230, EC 6.3.5.2). Catalysed by GMP synthase (glutamine-hydrolysing): bur (139695786). Alternatively: ATP + Xanthosine 5'-phosphate + L-Glutamine + H2O <=> AMP + Diphosphate + GMP + L-Glutamate (R01231, EC 6.3.5.2). Catalysed by GMP synthase (glutamine-hydrolysing): bur.
(3) GMP <=> GDP. ATP + GMP <=> ADP + GDP (R00332, EC 2.7.4.8). Catalysed by guanylate kinase: 139690167.
(4) GDP <=> GTP. ATP + GDP <=> ADP + GTP (R00330, EC 2.7.4.6). Catalysed by nucleoside-diphosphate kinase: nmdyn-D7, awd, nmdyn-D6.

Pyrimidine ribonucleotide biosynthesis, UMP => UDP/UTP,CDP/CTP (module M00052, complete in this genome)
(1) UMP <=> UDP. ATP + UMP <=> ADP + UDP (R00158, EC 2.7.4.14). Catalysed by UMP-CMP kinase: Cmpk (139696642).
(2) UDP <=> UTP. ATP + UDP <=> ADP + UTP (R00156, EC 2.7.4.6). Catalysed by nucleoside-diphosphate kinase: nmdyn-D7, awd, nmdyn-D6.
(3) UTP => CTP. ATP + UTP + Ammonia <=> ADP + Orthophosphate + CTP (R00571, EC 6.3.4.2). Catalysed by CTP synthase: Ctps (139687913). Alternatively: ATP + UTP + L-Glutamine + H2O <=> ADP + Orthophosphate + CTP + L-Glutamate (R00573, EC 6.3.4.2). Catalysed by CTP synthase: Ctps.
(4) CTP <=> CDP. ATP + CDP <=> ADP + CTP (R00570, EC 2.7.4.6). Catalysed by nucleoside-diphosphate kinase: nmdyn-D7, awd, nmdyn-D6.

Adenine ribonucleotide biosynthesis, IMP => ADP,ATP (module M00049, complete in this genome)
(1) IMP => N6-(1,2-Dicarboxyethyl)-AMP. GTP + IMP + L-Aspartate <=> GDP + Orthophosphate + N6-(1,2-Dicarboxyethyl)-AMP (R01135, EC 6.3.4.4). Catalysed by adenylosuccinate synthase: Adss (139698718).
(2) N6-(1,2-Dicarboxyethyl)-AMP => AMP. N6-(1,2-Dicarboxyethyl)-AMP <=> Fumarate + AMP (R01083, EC 4.3.2.2). Catalysed by adenylosuccinate lyase: Adsl (139690717).
(3) AMP <=> ADP. ATP + AMP <=> 2 ADP (R00127, EC 2.7.4.3). Catalysed by adenylate kinase: Ak2 (139688060), Ak1 (139696000); adenylate kinase: Ak6 (139694725).
(4) ADP <=> ATP. ATP + NDP <=> ADP + Nucleoside triphosphate (R00331, EC 2.7.4.6). Catalysed by nucleoside-diphosphate kinase: nmdyn-D7, awd, nmdyn-D6.

Guanine ribonucleotide degradation, GMP => Urate (module M00959, complete in this genome)
(1) GMP => Guanosine. GMP + H2O <=> Guanosine + Orthophosphate (R01227, EC 3.1.3.5). Catalysed by 5'-nucleotidase: 139693578, Nt5b; 5'-nucleotidase: 139685785.
(2) Guanosine <=> Guanine. Guanosine + Orthophosphate <=> Guanine + alpha-D-Ribose 1-phosphate (R02147, EC 2.4.2.1). Catalysed by purine-nucleoside phosphorylase: 139696424.
(3) Guanine => Xanthine. Guanine + H2O <=> Xanthine + Ammonia (R01676, EC 3.5.4.3). Catalysed by guanine deaminase: DhpD (139694766).
(4) Xanthine => Urate. Reaction R02103 (ry, 139700361), as in step 7 of module M00958. Alternatively: Reaction R02107 (ry, 139700361), as in step 7 of module M00958.

Pyrimidine deoxyribonucleotide biosynthesis, UDP => dTTP (module M00938, partly present)
(1) UDP <=> dUDP. Reaction R02018 (RnrL, RnrS), as in step 7 of module M00053.
(2) dUDP <=> dUTP. Reaction R02331 (nmdyn-D7, awd, nmdyn-D6), as in step 8 of module M00053.
(3) dUTP => dUMP. Reaction R02100. No gene is listed for this step.
(4) dUMP => dTMP. dUMP + 5,10-Methylenetetrahydrofolate <=> Dihydrofolate + dTMP (R02101, EC 2.1.1.45). Catalysed by thymidylate synthase: Ts (139697831).
(5) dTMP => dTDP. ATP + dTMP <=> ADP + dTDP (R02094, EC 2.7.4.9). Catalysed by dTMP kinase: 139698777.
(6) dTDP <=> dTTP. ATP + dTDP <=> ADP + dTTP (R02093, EC 2.7.4.6). Catalysed by nucleoside-diphosphate kinase: nmdyn-D7, awd, nmdyn-D6.

Further reactions
ADP => AMP. ADP + H2O <=> AMP + Orthophosphate (R00122, EC 3.6.1.5). Catalysed by apyrase: 139688669.
Adenine <=> AMP. AMP + Diphosphate <=> Adenine + 5-Phospho-alpha-D-ribose 1-diphosphate (R00190, EC 2.4.2.7). Catalysed by adenine phosphoribosyltransferase: Aprt (139690304).
GDP => GMP. GDP + H2O <=> GMP + Orthophosphate (R00328, EC 3.6.1.5, 3.6.1.6). Catalysed by apyrase: 139688669; ectonucleoside triphosphate diphosphohydrolase 5/6: 139688292; soluble calcium-activated nucleotidase 1: 139690842.
GMP => IMP. IMP + Ammonia + NADP+ <=> GMP + NADPH + H+ (R01134, EC 1.7.1.7). Catalysed by GMP reductase: 139694363.
Deoxyguanosine => dGMP. ATP + Deoxyguanosine <=> ADP + dGMP (R01967, EC 2.7.1.145). Catalysed by deoxynucleoside kinase: 139690882, 139700952.
dGMP => Deoxyguanosine. dGMP + H2O <=> Deoxyguanosine + Orthophosphate (R01968, EC 3.1.3.5, 3.1.3.89). Catalysed by 5'-nucleotidase: 139693578, Nt5b; 5'-deoxynucleotidase: 139688029; 5'-nucleotidase: 139685785.
Deoxyguanosine <=> Guanine. Deoxyguanosine + Orthophosphate <=> Guanine + 2-Deoxy-D-ribose 1-phosphate (R01969, EC 2.4.2.1). Catalysed by purine-nucleoside phosphorylase: 139696424.
dGMP <=> dGDP. ATP + dGMP <=> ADP + dGDP (R02090, EC 2.7.4.8). Catalysed by guanylate kinase: 139690167.
CDP => CMP. CDP + H2O <=> CMP + Orthophosphate (R00514, EC 3.6.1.5). Catalysed by apyrase: 139688669.
UMP => Uridine. UMP + H2O <=> Uridine + Orthophosphate (R00963, EC 3.1.3.5). Catalysed by 5'-nucleotidase: 139693578, Nt5b; 5'-nucleotidase: 139685785.
Uridine => UMP. ATP + Uridine <=> ADP + UMP (R00964, EC 2.7.1.48). Catalysed by uridine kinase: Uck (139690298), l(2)k01209 (139696666).
Uridine => UMP. GTP + Uridine <=> GDP + UMP (R00968, EC 2.7.1.48). Catalysed by uridine kinase: Uck, l(2)k01209.
Uridine <=> Uracil. Uridine + Orthophosphate <=> Uracil + alpha-D-Ribose 1-phosphate (R01876, EC 2.4.2.3). Catalysed by uridine phosphorylase: 139690873.
CMP => Cytidine. CMP + H2O <=> Cytidine + Orthophosphate (R00511, EC 3.1.3.5, 3.1.3.91). Catalysed by 5'-nucleotidase: 139693578, Nt5b; 5'-nucleotidase: 139685785; 7-methylguanosine nucleotidase: cN-IIIB (139693305).
Cytidine => CMP. ATP + Cytidine <=> ADP + CMP (R00513, EC 2.7.1.48). Catalysed by uridine kinase: Uck, l(2)k01209.
CMP <=> CDP. ATP + CMP <=> ADP + CDP (R00512, EC 2.7.4.14). Catalysed by UMP-CMP kinase: Cmpk.
Cytidine => CMP. GTP + Cytidine <=> GDP + CMP (R00517, EC 2.7.1.48). Catalysed by uridine kinase: Uck, l(2)k01209.
Cytidine => Uridine. Cytidine + H2O <=> Uridine + Ammonia (R01878, EC 3.5.4.5). Catalysed by cytidine deaminase: 139686098.
dCMP => dUMP. dCMP + H2O <=> dUMP + Ammonia (R01663, EC 3.5.4.12). Catalysed by dCMP deaminase: 139693350, 139697783.
dUMP => dUDP. ATP + dUMP <=> ADP + dUDP (R02098, EC 2.7.4.9). Catalysed by dTMP kinase: 139698777.
dUMP => Deoxyuridine. dUMP + H2O <=> Deoxyuridine + Orthophosphate (R02102, EC 3.1.3.5, 3.1.3.89). Catalysed by 5'-nucleotidase: 139693578, Nt5b; 5'-deoxynucleotidase: 139688029; 5'-nucleotidase: 139685785.
Deoxyuridine => dUMP. ATP + Deoxyuridine <=> ADP + dUMP (R02099, EC 2.7.1.145, 2.7.1.21). Catalysed by thymidine kinase: 139688619; deoxynucleoside kinase: 139690882, 139700952.
dCMP => Deoxycytidine. dCMP + H2O <=> Deoxycytidine + Orthophosphate (R01664, EC 3.1.3.5, 3.1.3.89). Catalysed by 5'-nucleotidase: 139693578, Nt5b; 5'-deoxynucleotidase: 139688029; 5'-nucleotidase: 139685785.
Deoxycytidine => dCMP. ATP + Deoxycytidine <=> ADP + dCMP (R01666, EC 2.7.1.145). Catalysed by deoxynucleoside kinase: 139690882, 139700952.
dCMP <=> dCDP. ATP + dCMP <=> ADP + dCDP (R01665, EC 2.7.4.14). Catalysed by UMP-CMP kinase: Cmpk.
Deoxycytidine => Deoxyuridine. Deoxycytidine + H2O <=> Deoxyuridine + Ammonia (R02485, EC 3.5.4.5). Catalysed by cytidine deaminase: 139686098.
dTMP => Thymidine. dTMP + H2O <=> Thymidine + Orthophosphate (R01569, EC 3.1.3.5, 3.1.3.89). Catalysed by 5'-nucleotidase: 139693578, Nt5b; 5'-deoxynucleotidase: 139688029; 5'-nucleotidase: 139685785.
Thymidine => dTMP. ATP + Thymidine <=> ADP + dTMP (R01567, EC 2.7.1.145, 2.7.1.21). Catalysed by thymidine kinase: 139688619; deoxynucleoside kinase: 139690882, 139700952.
Thymidine <=> Thymine. Thymidine + Orthophosphate <=> Thymine + 2-Deoxy-D-ribose 1-phosphate (R01570, EC 2.4.2.4). Catalysed by thymidine phosphorylase: 139697701.
dTDP => dTMP. dTDP + H2O <=> dTMP + Orthophosphate (R02092, EC 3.6.1.5). Catalysed by apyrase: 139688669.
dTTP => dTDP. dTTP + H2O <=> dTDP + Orthophosphate (R02095, EC 3.6.1.5). Catalysed by apyrase: 139688669.
Adenosine <=> AMP. ATP + Adenosine <=> ADP + AMP (R00185, EC 2.7.1.20). Catalysed by adenosine kinase: Adk2 (139686991).
Adenosine <=> Adenine. Adenosine + Orthophosphate <=> Adenine + alpha-D-Ribose 1-phosphate (R01561, EC 2.4.2.1). Catalysed by purine-nucleoside phosphorylase: 139696424.
Xanthosine 5'-phosphate => Xanthosine. Xanthosine 5'-phosphate + H2O <=> Xanthosine + Orthophosphate (R02719, EC 3.1.3.5). Catalysed by 5'-nucleotidase: 139693578, Nt5b; 5'-nucleotidase: 139685785.
Xanthosine <=> Xanthine. Xanthosine + Orthophosphate <=> Xanthine + alpha-D-Ribose 1-phosphate (R02297, EC 2.4.2.1). Catalysed by purine-nucleoside phosphorylase: 139696424.
ATP => ADP. ATP + H2O <=> ADP + Orthophosphate (R00086, EC 3.6.1.15, 3.6.1.5). Catalysed by apyrase: 139688669; nucleoside-triphosphatase: 139698775.
GTP => GDP. GTP + H2O <=> GDP + Orthophosphate (R00335, EC 3.6.1.5). Catalysed by apyrase: 139688669.
UTP => UDP. UTP + H2O <=> UDP + Orthophosphate (R00159, EC 3.6.1.5). Catalysed by apyrase: 139688669.
CTP => CDP. CTP + H2O <=> CDP + Orthophosphate (R00569, EC 3.6.1.5). Catalysed by apyrase: 139688669.
XTP => Xanthosine 5'-phosphate. XTP + H2O <=> Xanthosine 5'-phosphate + Diphosphate (R02720, EC 3.6.1.66). Catalysed by XTP/dITP diphosphohydrolase: 139698694.
dIDP <=> dITP. ATP + dIDP <=> ADP + dITP (R03530, EC 2.7.4.6). Catalysed by nucleoside-diphosphate kinase: nmdyn-D7, awd, nmdyn-D6.
dITP => 2'-Deoxyinosine 5'-phosphate. dITP + H2O <=> 2'-Deoxyinosine 5'-phosphate + Diphosphate (R03531, EC 3.6.1.66). Catalysed by XTP/dITP diphosphohydrolase: 139698694.
2'-Deoxyinosine 5'-phosphate => Deoxyinosine. 2'-Deoxyinosine 5'-phosphate + H2O <=> Deoxyinosine + Orthophosphate (R12958, EC 3.1.3.5, 3.1.3.89). Catalysed by 5'-nucleotidase: 139693578, Nt5b; 5'-deoxynucleotidase: 139688029; 5'-nucleotidase: 139685785.
Deoxyinosine <=> Hypoxanthine. Deoxyinosine + Orthophosphate <=> Hypoxanthine + 2-Deoxy-D-ribose 1-phosphate (R02748, EC 2.4.2.1). Catalysed by purine-nucleoside phosphorylase: 139696424.
dIDP => 2'-Deoxyinosine 5'-phosphate. dIDP + H2O <=> 2'-Deoxyinosine 5'-phosphate + Orthophosphate (R10235, EC 3.6.1.64). Catalysed by U8 snoRNA-decapping enzyme: 139690263.
ITP => IDP. ITP + H2O <=> IDP + Orthophosphate (R00719, EC 3.6.1.5). Catalysed by apyrase: 139688669.
IDP <=> ITP. ATP + IDP <=> ADP + ITP (R00722, EC 2.7.4.6). Catalysed by nucleoside-diphosphate kinase: nmdyn-D7, awd, nmdyn-D6.
IDP => IMP. IDP + H2O <=> IMP + Orthophosphate (R00961, EC 3.6.1.5, 3.6.1.6, 3.6.1.64). Catalysed by apyrase: 139688669; ectonucleoside triphosphate diphosphohydrolase 5/6: 139688292; soluble calcium-activated nucleotidase 1: 139690842; U8 snoRNA-decapping enzyme: 139690263.
dAMP <=> dADP. ATP + dAMP <=> ADP + dADP (R01547, EC 2.7.4.3). Catalysed by adenylate kinase: Ak2, Ak1; adenylate kinase: Ak6.
dAMP => Deoxyadenosine. dAMP + H2O <=> Deoxyadenosine + Orthophosphate (R02088, EC 3.1.3.5, 3.1.3.89). Catalysed by 5'-nucleotidase: 139693578, Nt5b; 5'-deoxynucleotidase: 139688029; 5'-nucleotidase: 139685785.
Deoxyadenosine => dAMP. ATP + Deoxyadenosine <=> ADP + dAMP (R02089, EC 2.7.1.145). Catalysed by deoxynucleoside kinase: 139690882, 139700952.
Deoxyadenosine => Deoxyinosine. Deoxyadenosine + H2O <=> Deoxyinosine + Ammonia (R02556, EC 3.5.4.4). Catalysed by adenosine deaminase CECR1: 139687749.
Deoxyadenosine <=> Adenine. Deoxyadenosine + Orthophosphate <=> Adenine + 2-Deoxy-D-ribose 1-phosphate (R02557, EC 2.4.2.1). Catalysed by purine-nucleoside phosphorylase: 139696424.

Modules complete in this genome
Adenine ribonucleotide biosynthesis, IMP => ADP,ATP (M00049)
Guanine ribonucleotide biosynthesis, IMP => GDP,GTP (M00050)
Pyrimidine ribonucleotide biosynthesis, UMP => UDP/UTP,CDP/CTP (M00052)
Deoxyribonucleotide biosynthesis, ADP/GDP/CDP/UDP => dATP/dGTP/dCTP/dUTP (M00053)
Guanine ribonucleotide degradation, GMP => Urate (M00959)
Adenine ribonucleotide degradation, AMP => Urate (M00958)
